Pathway: Biosynthesis of nucleotide sugars - Glaesserella parasuis SH0165
KEGG pathway hap01250
Organism: Glaesserella parasuis SH0165 (Prokaryotes > Bacteria > other Gammaproteobacteria > Glaesserella)
Derived from the reference map by orthology, which does not show that the pathway is active here.
Class: Pathway map

UDP-MurNAc biosynthesis, Fru-6P => UDP-MurNAc (module M00995, complete in this genome)
1) D-Fructose 6-phosphate => D-Glucosamine 6-phosphate. L-Glutamine + D-Fructose 6-phosphate <=> L-Glutamate + D-Glucosamine 6-phosphate (R00768, EC 2.6.1.16). Catalysed by glutamine---fructose-6-phosphate transaminase (isomerizing): glmS (HAPS_1485).
2) D-Glucosamine 6-phosphate => alpha-D-Glucosamine 1-phosphate. alpha-D-Glucosamine 1-phosphate <=> D-Glucosamine 6-phosphate (R02060, EC 5.4.2.10). Catalysed by phosphoglucosamine mutase: mrsA (HAPS_1045).
3) alpha-D-Glucosamine 1-phosphate => N-Acetyl-alpha-D-glucosamine 1-phosphate. Acetyl-CoA + alpha-D-Glucosamine 1-phosphate <=> CoA + N-Acetyl-alpha-D-glucosamine 1-phosphate (R05332, EC 2.3.1.157). Catalysed by bifunctional UDP-N-acetylglucosamine pyrophosphorylase / glucosamine-1-phosphate N-acetyltransferase: glmU (HAPS_0214).
4) N-Acetyl-alpha-D-glucosamine 1-phosphate => UDP-N-acetyl-alpha-D-glucosamine. UTP + N-Acetyl-alpha-D-glucosamine 1-phosphate <=> Diphosphate + UDP-N-acetyl-alpha-D-glucosamine (R00416, EC 2.7.7.23). Catalysed by bifunctional UDP-N-acetylglucosamine pyrophosphorylase / glucosamine-1-phosphate N-acetyltransferase: glmU.
5) UDP-N-acetyl-alpha-D-glucosamine => UDP-N-acetyl-3-(1-carboxyvinyl)-D-glucosamine. Phosphoenolpyruvate + UDP-N-acetyl-alpha-D-glucosamine <=> UDP-N-acetyl-3-(1-carboxyvinyl)-D-glucosamine + Orthophosphate (R00660, EC 2.5.1.7). Catalysed by UDP-N-acetylglucosamine 1-carboxyvinyltransferase: murA (HAPS_0739).
6) UDP-N-acetyl-3-(1-carboxyvinyl)-D-glucosamine => UDP-N-acetylmuramate. UDP-N-acetylmuramate + NAD+ <=> UDP-N-acetyl-3-(1-carboxyvinyl)-D-glucosamine + NADH + H+ (R03191, EC 1.3.1.98). Catalysed by UDP-N-acetylmuramate dehydrogenase: murB (HAPS_1300). Alternatively: UDP-N-acetylmuramate + NADP+ <=> UDP-N-acetyl-3-(1-carboxyvinyl)-D-glucosamine + NADPH + H+ (R03192, EC 1.3.1.98). Catalysed by UDP-N-acetylmuramate dehydrogenase: murB.

ADP-LDmanHep biosynthesis, sedoheptulose-7P => ADP-LDmanHep (module M00064, complete in this genome)
1) Sedoheptulose 7-phosphate <=> D-glycero-beta-D-manno-Heptose 7-phosphate (R05645, EC 5.3.1.28). Catalysed by D-sedoheptulose 7-phosphate isomerase: gmhA (HAPS_0137).
2) D-glycero-beta-D-manno-Heptose 7-phosphate => D-glycero-beta-D-manno-Heptose 1,7-bisphosphate. ATP + D-glycero-beta-D-manno-Heptose 7-phosphate <=> ADP + D-glycero-beta-D-manno-Heptose 1,7-bisphosphate (R05646, EC 2.7.1.167). Catalysed by D-beta-D-heptose 7-phosphate kinase / D-beta-D-heptose 1-phosphate adenosyltransferase: rfaE (HAPS_0735).
3) D-glycero-beta-D-manno-Heptose 1,7-bisphosphate => D-glycero-beta-D-manno-Heptose 1-phosphate. D-glycero-beta-D-manno-Heptose 1,7-bisphosphate + H2O <=> D-glycero-beta-D-manno-Heptose 1-phosphate + Orthophosphate (R05647, EC 3.1.3.82). Catalysed by D-glycero-D-manno-heptose 1,7-bisphosphate phosphatase: gmhB (HAPS_0361).
4) D-glycero-beta-D-manno-Heptose 1-phosphate => ADP-D-glycero-beta-D-manno-heptose. ATP + D-glycero-beta-D-manno-Heptose 1-phosphate <=> Diphosphate + ADP-D-glycero-beta-D-manno-heptose (R05644, EC 2.7.7.70). Catalysed by D-beta-D-heptose 7-phosphate kinase / D-beta-D-heptose 1-phosphate adenosyltransferase: rfaE.
5) ADP-D-glycero-beta-D-manno-heptose <=> ADP-L-glycero-beta-D-manno-heptose (R05176, EC 5.1.3.20). Catalysed by ADP-L-glycero-D-manno-heptose 6-epimerase: rfaD (HAPS_1575).

CMP-KDO biosynthesis, ribulose-5P => CMP-KDO (module M00063, complete in this genome)
1) D-Ribulose 5-phosphate => D-Arabinose 5-phosphate. D-Arabinose 5-phosphate <=> D-Ribulose 5-phosphate (R01530, EC 5.3.1.13). Catalysed by arabinose-5-phosphate isomerase: kpsF (HAPS_2142).
2) D-Arabinose 5-phosphate => 3-Deoxy-D-manno-octulosonate 8-phosphate. 3-Deoxy-D-manno-octulosonate 8-phosphate + Orthophosphate <=> Phosphoenolpyruvate + D-Arabinose 5-phosphate + H2O (R03254, EC 2.5.1.55). Catalysed by 2-dehydro-3-deoxyphosphooctonate aldolase (KDO 8-P synthase): kdsA (HAPS_0787).
3) 3-Deoxy-D-manno-octulosonate 8-phosphate => 3-Deoxy-D-manno-octulosonate. 3-Deoxy-D-manno-octulosonate 8-phosphate + H2O <=> 3-Deoxy-D-manno-octulosonate + Orthophosphate (R03350, EC 3.1.3.45). Catalysed by 3-deoxy-D-manno-octulosonate 8-phosphate phosphatase (KDO 8-P phosphatase): kdsC (HAPS_2200).
4) 3-Deoxy-D-manno-octulosonate => CMP-3-deoxy-D-manno-octulosonate. CTP + 3-Deoxy-D-manno-octulosonate <=> Diphosphate + CMP-3-deoxy-D-manno-octulosonate (R03351, EC 2.7.7.38). Catalysed by 3-deoxy-manno-octulosonate cytidylyltransferase (CMP-KDO synthetase): kdsB (HAPS_0972).

UDP-Gal biosynthesis, Gal => UDP-Gal (module M00554, complete in this genome)
1) alpha-D-Galactose => alpha-D-Galactose 1-phosphate. ATP + alpha-D-Galactose <=> ADP + alpha-D-Galactose 1-phosphate (R01092, EC 2.7.1.6). Catalysed by galactokinase: galK (HAPS_1691).
2) alpha-D-Galactose 1-phosphate => UDP-alpha-D-galactose. UDP-glucose + alpha-D-Galactose 1-phosphate <=> D-Glucose 1-phosphate + UDP-alpha-D-galactose (R00955, EC 2.7.7.12). Catalysed by UDPglucose--hexose-1-phosphate uridylyltransferase: HAPS_2059.

UDP-ManNAcA biosynthesis, UDP-GlcNAc => UDP-ManNAcA (module M01014, complete in this genome)
1) UDP-N-acetyl-alpha-D-glucosamine <=> UDP-N-acetyl-D-mannosamine (R00420, EC 5.1.3.14). Catalysed by UDP-N-acetylglucosamine 2-epimerase (non-hydrolysing): wecB (HAPS_1768).
2) UDP-N-acetyl-D-mannosamine => UDP-N-acetyl-D-mannosaminouronate. UDP-N-acetyl-D-mannosamine + 2 NAD+ + H2O <=> UDP-N-acetyl-D-mannosaminouronate + 2 NADH + 2 H+ (R03317, EC 1.1.1.336). Catalysed by UDP-N-acetyl-D-mannosaminuronic acid dehydrogenase: wecC (HAPS_1769).

dTDP-D-Fuc4NAc biosynthesis, Glc-1P => dTDP-D-Fuc4NAc (module M01025, partly present)
1) D-Glucose 1-phosphate => dTDP-glucose. Reaction R02328. No gene is listed for this step.
2) dTDP-glucose => dTDP-4-oxo-6-deoxy-D-glucose. dTDP-glucose <=> dTDP-4-oxo-6-deoxy-D-glucose + H2O (R06513, EC 4.2.1.46). Catalysed by dTDP-glucose 4,6-dehydratase: rfbB (HAPS_0978).
3) dTDP-4-oxo-6-deoxy-D-glucose => dTDP-4-amino-4,6-dideoxy-D-galactose. dTDP-4-amino-4,6-dideoxy-D-galactose + 2-Oxoglutarate <=> dTDP-4-oxo-6-deoxy-D-glucose + L-Glutamate (R04438, EC 2.6.1.59). Catalysed by dTDP-4-amino-4,6-dideoxygalactose transaminase: wecE (HAPS_2164).
4) dTDP-4-amino-4,6-dideoxy-D-galactose => dTDP-4-acetamido-4,6-dideoxy-alpha-D-galactose. Acetyl-CoA + dTDP-4-amino-4,6-dideoxy-D-galactose <=> CoA + dTDP-4-acetamido-4,6-dideoxy-alpha-D-galactose (R10142, EC 2.3.1.210). Catalysed by dTDP-4-amino-4,6-dideoxy-D-galactose acyltransferase: wecD (HAPS_2163).

GDP-DDmanHep biosynthesis, sedoheptulose-7P => GDP-DDmanHep (module M01028, partly present)
1) Sedoheptulose 7-phosphate <=> D-glycero-alpha-D-manno-Heptose 7-phosphate (R09769, EC 5.3.1.28). Catalysed by D-sedoheptulose 7-phosphate isomerase: gmhA.
2) D-glycero-alpha-D-manno-Heptose 7-phosphate => D-glycero-alpha-D-manno-Heptose 1,7-bisphosphate. Reaction R09770. No gene is listed for this step.
3) D-glycero-alpha-D-manno-Heptose 1,7-bisphosphate => D-glycero-alpha-D-manno-Heptose 1-phosphate. D-glycero-alpha-D-manno-Heptose 1,7-bisphosphate + H2O <=> D-glycero-alpha-D-manno-Heptose 1-phosphate + Orthophosphate (R09771, EC 3.1.3.83). Catalysed by D-glycero-D-manno-heptose 1,7-bisphosphate phosphatase: gmhB.
4) D-glycero-alpha-D-manno-Heptose 1-phosphate => GDP-D-glycero-alpha-D-manno-heptose. Reaction R09772. No gene is listed for this step.

GDP-Man biosynthesis, Fru-6P => GDP-Man (module M01000, partly present)
1) D-Fructose 6-phosphate <=> D-Mannose 6-phosphate. D-Mannose 6-phosphate <=> D-Fructose 6-phosphate (R00772, EC 5.3.1.8). Catalysed by mannose-6-phosphate isomerase: manA (HAPS_1728).
2) D-Mannose 6-phosphate <=> D-Mannose 1-phosphate (R01818, EC 5.4.2.8). Catalysed by phosphomannomutase: manB (HAPS_0849).
3) D-Mannose 1-phosphate => GDP-mannose. Reaction R00885. No gene is listed for this step.

Further reactions
* UDP-N-acetyl-alpha-D-glucosamine => UDP-2-acetamido-4-dehydro-2,6-dideoxyglucose. UDP-N-acetyl-alpha-D-glucosamine <=> UDP-2-acetamido-4-dehydro-2,6-dideoxyglucose + H2O (R10266, EC 4.2.1.135). Catalysed by UDP-N-acetylglucosamine 4,6-dehydratase: capD (HAPS_0048).
* N-Acetylneuraminate <=> CMP-N-acetylneuraminate. CTP + N-Acetylneuraminate <=> Diphosphate + CMP-N-acetylneuraminate (R01117, EC 2.7.7.43). Catalysed by N-acylneuraminate cytidylyltransferase: neuA1 (HAPS_0040), neuA3 (HAPS_2206).
* 1,6-Anhydro-N-acetyl-beta-muramate => N-Acetylmuramic acid 6-phosphate. ATP + 1,6-Anhydro-N-acetyl-beta-muramate + H2O <=> ADP + N-Acetylmuramic acid 6-phosphate (R12755, EC 2.7.1.170). Catalysed by anhydro-N-acetylmuramic acid kinase: anmK (HAPS_0706).
* D-Glucose 1-phosphate => UDP-glucose. UTP + D-Glucose 1-phosphate <=> Diphosphate + UDP-glucose (R00289, EC 2.7.7.9). Catalysed by UTP--glucose-1-phosphate uridylyltransferase: galU (HAPS_0463).
* N-Acetyl-D-glucosamine => N-Acetyl-D-glucosamine 6-phosphate. ATP + N-Acetyl-D-glucosamine <=> ADP + N-Acetyl-D-glucosamine 6-phosphate (R01201, EC 2.7.1.59). Catalysed by N-acetylglucosamine kinase: nagK (HAPS_1261).
* UDP-glucose <=> UDP-alpha-D-galactose (R00291, EC 5.1.3.2). Catalysed by UDP-glucose 4-epimerase: galE (HAPS_1038).
* D-Glucose 1-phosphate => ADP-glucose. ATP + D-Glucose 1-phosphate <=> Diphosphate + ADP-glucose (R00948, EC 2.7.7.27). Catalysed by glucose-1-phosphate adenylyltransferase: glgC (HAPS_0292).
* alpha-D-Glucose 6-phosphate <=> D-Fructose 6-phosphate (R13199, EC 5.3.1.9). Catalysed by glucose-6-phosphate isomerase: pgi (HAPS_1175).
* D-Fructose => D-Fructose 6-phosphate. ATP + D-Fructose <=> ADP + D-Fructose 6-phosphate (R00760, EC 2.7.1.4). Catalysed by fructokinase: rbsK2 (HAPS_1688).

Modules complete in this genome
* CMP-KDO biosynthesis, ribulose-5P => CMP-KDO (M00063)
* ADP-LDmanHep biosynthesis, sedoheptulose-7P => ADP-LDmanHep (M00064)
* UDP-Gal biosynthesis, Gal => UDP-Gal (M00554)
* UDP-GlcNAc biosynthesis, prokaryotes, Fru-6P => UDP-GlcNAc (M00909)
* UDP-MurNAc biosynthesis, Fru-6P => UDP-MurNAc (M00995)
* UDP-ManNAcA biosynthesis, UDP-GlcNAc => UDP-ManNAcA (M01014)
